Pathway: Biosynthesis of secondary metabolites - Pollutimonas thiosulfatoxidans (part 2 of 2)
KEGG pathway pus01110
Organism: Pollutimonas thiosulfatoxidans (Prokaryotes > Bacteria > Betaproteobacteria > Pollutimonas)
Projected from a reference pathway through KEGG orthologs, so not all of it need apply to this organism.
Only part of this genome's gene assignments is listed here.

Further reactions:
  (R)-Pantoate + beta-Alanine <=> Pantothenate. ATP + (R)-Pantoate + beta-Alanine <=> AMP + Diphosphate + Pantothenate (R02473, EC 6.3.2.1). Catalysed by pantoate--beta-alanine ligase: CKA81_16130.
  Prephenate <=> L-Arogenate. Oxaloacetate + L-Arogenate <=> L-Aspartate + Prephenate (R01731, EC 2.6.1.57). Catalysed by aromatic-amino-acid transaminase: CKA81_04070.
  L-Arogenate <=> L-Phenylalanine. L-Arogenate <=> L-Phenylalanine + H2O + CO2 (R00691, EC 4.2.1.51). Catalysed by chorismate mutase / prephenate dehydratase: pheA.
  trans,trans-Farnesyl diphosphate <=> di-trans,poly-cis-Undecaprenyl diphosphate. trans,trans-Farnesyl diphosphate + 8 Isopentenyl diphosphate <=> di-trans,poly-cis-Undecaprenyl diphosphate + 8 Diphosphate (R06447, EC 2.5.1.31). Catalysed by undecaprenyl diphosphate synthase: uppS (CKA81_06090).
  Acyl-carrier protein + Malonyl-CoA <=> Malonyl-[acyl-carrier protein]. Malonyl-CoA + Acyl-carrier protein <=> CoA + Malonyl-[acyl-carrier protein] (R01626, EC 2.3.1.39). Catalysed by [acyl-carrier-protein] S-malonyltransferase: fabD (CKA81_02345).
  Acetyl-CoA <=> Malonyl-CoA. ATP + Acetyl-CoA + HCO3- <=> ADP + Orthophosphate + Malonyl-CoA (R00742, EC 6.4.1.2). Catalysed by acetyl-CoA carboxylase, biotin carboxylase subunit: accC (CKA81_10895); acetyl-CoA carboxylase carboxyl transferase subunit alpha: CKA81_08550; acetyl-CoA carboxylase carboxyl transferase subunit beta: CKA81_02275; acetyl-CoA carboxylase biotin carboxyl carrier protein: accB (CKA81_10900), CKA81_14105.
  Acetaldehyde <=> Acetate. Acetaldehyde + NAD+ + H2O <=> Acetate + NADH + H+ (R00710, EC 1.2.1.3). Catalysed by aldehyde dehydrogenase (NAD+): CKA81_00975.
  Acetate <=> Acetyl-CoA. ATP + Acetate + CoA <=> AMP + Diphosphate + Acetyl-CoA (R00235, EC 6.2.1.1). Catalysed by acetyl-CoA synthetase: acs (CKA81_02480), CKA81_02560, CKA81_09245, acs (CKA81_09265).
  Acetaldehyde <=> Acetate. Acetaldehyde + NADP+ + H2O <=> Acetate + NADPH + H+ (R00711, EC 1.2.1.-). Catalysed by aldehyde dehydrogenase: CKA81_06705.
  Malonyl-CoA <=> Dodecanoyl-[acyl-carrier protein]. Malonyl-CoA + Acetyl-CoA <=> Dodecanoyl-[acyl-carrier protein] (R11671). Catalysed by 3-oxoacyl-[acyl-carrier protein] reductase: fabG (CKA81_03930), CKA81_10385, CKA81_15155; [acyl-carrier-protein] S-malonyltransferase: fabD.
  Pyruvate <=> Phosphoenolpyruvate. ATP + Pyruvate + H2O <=> AMP + Phosphoenolpyruvate + Orthophosphate (R00199, EC 2.7.9.2). Catalysed by pyruvate, water dikinase: CKA81_06025.
  Pyruvate <=> Phosphoenolpyruvate. ATP + Pyruvate <=> ADP + Phosphoenolpyruvate (R00200, EC 2.7.1.40). Catalysed by pyruvate kinase: pyk (CKA81_07625).
  Pyruvate <=> Acetyl-CoA. Pyruvate + CoA + NAD+ <=> Acetyl-CoA + CO2 + NADH + H+ (R00209, EC 1.2.1.104). Catalysed by pyruvate dehydrogenase E1 component: aceE (CKA81_06160); dihydrolipoyl dehydrogenase: lpdA, CKA81_06195, CKA81_08790; pyruvate dehydrogenase E2 component (dihydrolipoyllysine-residue acetyltransferase): aceF (CKA81_06155).
  L-Tyrosine <=> 3-(4-Hydroxyphenyl)pyruvate. L-Tyrosine + 2-Oxoglutarate <=> 3-(4-Hydroxyphenyl)pyruvate + L-Glutamate (R00734, EC 2.6.1.57). Catalysed by aromatic-amino-acid transaminase: CKA81_04070.
  2-Oxoglutarate <=> Succinyl-CoA. 2-Oxoglutarate + CoA + NAD+ <=> Succinyl-CoA + CO2 + NADH + H+ (R08549, EC 1.2.1.105). Catalysed by 2-oxoglutarate dehydrogenase E1 component: CKA81_08105; dihydrolipoyl dehydrogenase: lpdA, CKA81_06195, CKA81_08790.
  L-Glutamate <=> 2-Oxoglutarate. 2 L-Glutamate + NADP+ <=> L-Glutamine + 2-Oxoglutarate + NADPH + H+ (R00114, EC 1.4.1.13). Catalysed by glutamate synthase (NADPH) small chain: gltD (CKA81_13620).
  N-Acetyl-L-glutamate <=> N-Acetyl-L-glutamate 5-phosphate. ATP + N-Acetyl-L-glutamate <=> ADP + N-Acetyl-L-glutamate 5-phosphate (R02649, EC 2.7.2.8). Catalysed by acetylglutamate kinase: argB (CKA81_15885).
  L-Glutamate + L-Aspartate 4-semialdehyde <=> 2-Oxoglutarate + L-2,4-Diaminobutanoate (R06977, EC 2.6.1.76). Catalysed by diaminobutyrate-2-oxoglutarate transaminase: ectB (CKA81_07525).
  Heme <=> Heme O. Heme + H2O + trans,trans-Farnesyl diphosphate <=> Heme O + Diphosphate (R07411, EC 2.5.1.141). Catalysed by heme o synthase: CKA81_15045.
  3-Phospho-D-glycerate <=> 3-Phospho-D-glyceroyl phosphate. ATP + 3-Phospho-D-glycerate <=> ADP + 3-Phospho-D-glyceroyl phosphate (R01512, EC 2.7.2.3). Catalysed by phosphoglycerate kinase: pgk (CKA81_00970).
  L-Serine <=> Pyruvate. L-Serine <=> Pyruvate + Ammonia (R00220, EC 4.3.1.19). Catalysed by threonine dehydratase: ilvA (CKA81_15980).
  L-Serine <=> O-Phospho-L-serine. O-Phospho-L-serine + H2O <=> L-Serine + Orthophosphate (R00582, EC 3.1.3.3). Catalysed by phosphoserine phosphatase: serB (CKA81_02095).
  L-Cystathionine <=> L-Homocysteine. L-Cystathionine + H2O <=> L-Homocysteine + Ammonia + Pyruvate (R01286, EC 4.4.1.13). Catalysed by cysteine-S-conjugate beta-lyase: metC (CKA81_14060).
  2-(2'-Methylthio)ethylmalic acid <=> 3-(2'-Methylthio)ethylmalic acid (R08620, EC 4.2.1.170). Catalysed by 3-isopropylmalate/(R)-2-methylmalate dehydratase large subunit: leuC.
  D-Glycerate <=> 2-Phospho-D-glycerate. D-Glycerate + ATP <=> 2-Phospho-D-glycerate + ADP (R08572, EC 2.7.1.165). Catalysed by glycerate 2-kinase: CKA81_05620.
  2-Phospho-D-glycerate <=> 3-Phospho-D-glycerate (R01518, EC 5.4.2.11). Catalysed by 2,3-bisphosphoglycerate-dependent phosphoglycerate mutase: gpmA (CKA81_15860).
  Ammonia <=> L-Glutamine. L-Glutamine + H2O <=> L-Glutamate + Ammonia (R00256, EC 6.3.5.5). Catalysed by carbamoyl-phosphate synthase large subunit: carB.
  L-Proline <=> (S)-1-Pyrroline-5-carboxylate. L-Proline + Quinone <=> (S)-1-Pyrroline-5-carboxylate + Hydroquinone (R01253, EC 1.5.5.2). Catalysed by RHH-type transcriptional regulator, proline utilization regulon repressor / proline dehydrogenase / delta 1-pyrroline-5-carboxylate dehydrogenase: putA (CKA81_03850), putA (CKA81_16780).
  ATP + Glycerol <=> ADP + sn-Glycerol 3-phosphate (R00847, EC 2.7.1.30). Catalysed by glycerol kinase: glpK (CKA81_02870).
  Links D-Glyceraldehyde and D-Glycerate. D-Glyceraldehyde + NAD+ + H2O <=> D-Glycerate + NADH + H+ (R01752, EC 1.2.1.3). Catalysed by aldehyde dehydrogenase (NAD+): CKA81_00975.
  CDP-diacylglycerol <=> Phosphatidylserine. CDP-diacylglycerol + L-Serine <=> CMP + Phosphatidylserine (R01800, EC 2.7.8.8). Catalysed by CDP-diacylglycerol---serine O-phosphatidyltransferase: pssA (CKA81_01825).
  Phosphatidate <=> 1-Acyl-sn-glycerol 3-phosphate. Phosphatidate + CoA <=> 1-Acyl-sn-glycerol 3-phosphate + Acyl-CoA (R02241, EC 2.3.1.51). Catalysed by 1-acyl-sn-glycerol-3-phosphate acyltransferase: CKA81_09550.
  ADP <=> ATP. ATP + NDP <=> ADP + Nucleoside triphosphate (R00331, EC 2.7.4.6). Catalysed by nucleoside-diphosphate kinase: CKA81_06810.
  sn-Glycerol 3-phosphate <=> Glycerone phosphate. sn-Glycerol 3-phosphate + NAD+ <=> Glycerone phosphate + NADH + H+ (R00842, EC 1.1.1.94). Catalysed by glycerol-3-phosphate dehydrogenase (NAD(P)+): CKA81_15840.
  sn-Glycerol 3-phosphate <=> Glycerone phosphate. sn-Glycerol 3-phosphate + NADP+ <=> Glycerone phosphate + NADPH + H+ (R00844, EC 1.1.1.94). Catalysed by glycerol-3-phosphate dehydrogenase (NAD(P)+): CKA81_15840.
  2-Polyprenyl-6-methoxy-1,4-benzoquinone <=> 2-Polyprenyl-3-methyl-6-methoxy-1,4-benzoquinone. 2-Polyprenyl-6-methoxy-1,4-benzoquinone + S-Adenosyl-L-methionine <=> 2-Polyprenyl-3-methyl-6-methoxy-1,4-benzoquinone + S-Adenosyl-L-homocysteine (R08774). Catalysed by demethylmenaquinone methyltransferase / 2-methoxy-6-polyprenyl-1,4-benzoquinol methylase: CKA81_16050.
  D-Glyceraldehyde 3-phosphate <=> 3-Phospho-D-glyceroyl phosphate. D-Glyceraldehyde 3-phosphate + Orthophosphate + NAD+ <=> 3-Phospho-D-glyceroyl phosphate + NADH + H+ (R01061, EC 1.2.1.12). Catalysed by glyceraldehyde 3-phosphate dehydrogenase (phosphorylating): gap (CKA81_00965).
  D-Glyceraldehyde 3-phosphate + D-Fructose 6-phosphate <=> D-Erythrose 4-phosphate + D-Xylulose 5-phosphate. D-Fructose 6-phosphate + D-Glyceraldehyde 3-phosphate <=> D-Erythrose 4-phosphate + D-Xylulose 5-phosphate (R01067, EC 2.2.1.1). Catalysed by transketolase: tkt (CKA81_00960).
  D-Glyceraldehyde 3-phosphate + Sedoheptulose 7-phosphate <=> D-Xylulose 5-phosphate + D-Ribose 5-phosphate. Sedoheptulose 7-phosphate + D-Glyceraldehyde 3-phosphate <=> D-Ribose 5-phosphate + D-Xylulose 5-phosphate (R01641, EC 2.2.1.1). Catalysed by transketolase: tkt.
  D-Glyceraldehyde 3-phosphate + Sedoheptulose 7-phosphate <=> D-Erythrose 4-phosphate + D-Fructose 6-phosphate. Sedoheptulose 7-phosphate + D-Glyceraldehyde 3-phosphate <=> D-Erythrose 4-phosphate + D-Fructose 6-phosphate (R08575, EC 2.2.1.2). Catalysed by transaldolase: tal (CKA81_09380).
  D-Fructose 6-phosphate <=> D-Fructose 1,6-bisphosphate. D-Fructose 1,6-bisphosphate + H2O <=> D-Fructose 6-phosphate + Orthophosphate (R00762, EC 3.1.3.11). Catalysed by fructose-1,6-bisphosphatase I: CKA81_07565.
  2-Oxoadipate <=> Glutaryl-CoA. 2-Oxoadipate + CoA + NAD+ <=> Glutaryl-CoA + CO2 + NADH + H+ (R01933, EC 1.2.1.-). Catalysed by dihydrolipoyl dehydrogenase: lpdA, CKA81_06195, CKA81_08790.
  Indole <=> L-Tryptophan. L-Serine + Indole <=> L-Tryptophan + H2O (R00674, EC 4.2.1.20). Catalysed by tryptophan synthase beta chain: trpB.
  meso-2,6-Diaminoheptanedioate <=> L-2-Amino-6-oxoheptanedioate. meso-2,6-Diaminoheptanedioate + NADP+ + H2O <=> L-2-Amino-6-oxoheptanedioate + Ammonia + NADPH + H+ (R02755, EC 1.4.1.16). Catalysed by diaminopimelate dehydrogenase: CKA81_10010.
  (S)-Malate <=> Fumarate. (S)-Malate <=> Fumarate + H2O (R01082, EC 4.2.1.2). Catalysed by fumarate hydratase, class II: fumC (CKA81_05640).
  alpha-D-Glucose 6-phosphate <=> beta-D-Glucose 6-phosphate (R02739, EC 5.3.1.9). Catalysed by glucose-6-phosphate isomerase: CKA81_13445.
  beta-D-Glucose 6-phosphate <=> D-Glucono-1,5-lactone 6-phosphate. beta-D-Glucose 6-phosphate + NADP+ <=> D-Glucono-1,5-lactone 6-phosphate + NADPH + H+ (R02736, EC 1.1.1.363, 1.1.1.49). Catalysed by glucose-6-phosphate 1-dehydrogenase: zwf (CKA81_05670), zwf (CKA81_08290).
  D-Glucono-1,5-lactone 6-phosphate <=> 6-Phospho-D-gluconate. D-Glucono-1,5-lactone 6-phosphate + H2O <=> 6-Phospho-D-gluconate (R02035, EC 3.1.1.31). Catalysed by 6-phosphogluconolactonase: pgl (CKA81_08295).
  6-Phospho-D-gluconate <=> D-Ribulose 5-phosphate. 6-Phospho-D-gluconate + NADP+ <=> D-Ribulose 5-phosphate + CO2 + NADPH + H+ (R01528, EC 1.1.1.44). Catalysed by 6-phosphogluconate dehydrogenase: gnd (CKA81_05665).
  6-Phospho-D-gluconate <=> D-Ribulose 5-phosphate. 6-Phospho-D-gluconate + NAD+ <=> D-Ribulose 5-phosphate + CO2 + NADH + H+ (R10221, EC 1.1.1.343). Catalysed by 6-phosphogluconate dehydrogenase: gnd.
  beta-D-Glucose 6-phosphate <=> D-Glucono-1,5-lactone 6-phosphate. beta-D-Glucose 6-phosphate + NAD+ <=> D-Glucono-1,5-lactone 6-phosphate + NADH + H+ (R10907, EC 1.1.1.363). Catalysed by glucose-6-phosphate 1-dehydrogenase: zwf.
  alpha-D-Glucose 6-phosphate <=> beta-D-Fructose 6-phosphate (R02740, EC 5.3.1.9). Catalysed by glucose-6-phosphate isomerase: CKA81_13445.
  alpha-D-Glucose 6-phosphate <=> D-Fructose 6-phosphate (R13199, EC 5.3.1.9). Catalysed by glucose-6-phosphate isomerase: CKA81_13445.
  D-Gluconic acid <=> 6-Phospho-D-gluconate. ATP + D-Gluconic acid <=> ADP + 6-Phospho-D-gluconate (R01737, EC 2.7.1.12). Catalysed by gluconokinase: CKA81_14185.
  D-Glucose 6-phosphate <=> D-Fructose 6-phosphate (R00771, EC 5.3.1.9). Catalysed by glucose-6-phosphate isomerase: CKA81_13445.
  1D-myo-Inositol 3-phosphate <=> myo-Inositol. 1D-myo-Inositol 3-phosphate + H2O <=> myo-Inositol + Orthophosphate (R01187, EC 3.1.3.25). Catalysed by myo-inositol-1(or 4)-monophosphatase: CKA81_09655.
  Starch <=> D-Glucose 1-phosphate. Starch + Orthophosphate <=> Amylose + D-Glucose 1-phosphate (R02111, EC 2.4.1.1). Catalysed by 4-alpha-glucanotransferase: malQ (CKA81_15690).
  Starch <=> Maltose + Dextrin. Starch <=> Dextrin + Maltose (R02112, EC 3.2.1.1). Catalysed by maltose alpha-D-glucosyltransferase / alpha-amylase: treS (CKA81_15670).
  Maltodextrin <=> Maltose. Maltodextrin + H2O <=> Maltose (R11262, EC 3.2.1.1). Catalysed by maltose alpha-D-glucosyltransferase / alpha-amylase: treS.
  Succinate <=> Succinyl-CoA. ATP + Succinate + CoA <=> ADP + Orthophosphate + Succinyl-CoA (R00405, EC 6.2.1.5). Catalysed by succinyl-CoA synthetase alpha subunit: CKA81_06550; succinyl-CoA synthetase beta subunit: CKA81_06555.
  Succinate <=> Fumarate. Quinone + Succinate <=> Hydroquinone + Fumarate (R02164, EC 1.3.5.1). Catalysed by succinate dehydrogenase flavoprotein subunit: CKA81_08130; succinate dehydrogenase iron-sulfur subunit: sdhB (CKA81_08125), sdhB (CKA81_16910); succinate dehydrogenase cytochrome b subunit: sdhC (CKA81_08140), sdhC (CKA81_16920); succinate dehydrogenase membrane anchor subunit: sdhD (CKA81_08135), sdhD (CKA81_16915).
  L-Threonine <=> 2-Oxobutanoate. L-Threonine <=> 2-Oxobutanoate + Ammonia (R00996, EC 4.3.1.19). Catalysed by threonine dehydratase: ilvA.
  Aminofructose 6-phosphate <=> Iminoerythrose 4-phosphate. Aminofructose 6-phosphate + D-Ribose 5-phosphate <=> Iminoerythrose 4-phosphate + Sedoheptulose 7-phosphate (R06590, EC 2.2.1.1). Catalysed by transketolase: tkt.
  AMP <=> ADP. ATP + AMP <=> 2 ADP (R00127, EC 2.7.4.3). Catalysed by adenylate kinase: CKA81_03765.
  Xanthosine 5'-phosphate <=> Xanthosine. Xanthosine 5'-phosphate + H2O <=> Xanthosine + Orthophosphate (R02719, EC 3.1.3.5). Catalysed by 5'/3'-nucleotidase: CKA81_06420.
  L-Asparagine <=> L-Aspartate. L-Asparagine + H2O <=> L-Aspartate + Ammonia (R00485, EC 3.5.1.1). Catalysed by L-asparaginase / beta-aspartyl-peptidase: CKA81_13415.
  Sulfate <=> Adenylyl sulfate. ATP + Sulfate <=> Diphosphate + Adenylyl sulfate (R00529, EC 2.7.7.4). Catalysed by sulfate adenylyltransferase subunit 1: CKA81_15715.
  L-Asparagine <=> L-Aspartate. ATP + L-Aspartate + L-Glutamine + H2O <=> AMP + Diphosphate + L-Asparagine + L-Glutamate (R00578, EC 6.3.5.4). Catalysed by asparagine synthase (glutamine-hydrolysing): asnB (CKA81_00510), asnB (CKA81_13280).
  N-Acetylornithine <=> L-Ornithine. N-Acetylornithine + H2O <=> Acetate + L-Ornithine (R00669, EC 3.5.1.16). Catalysed by acetylornithine deacetylase: argE (CKA81_13925).
  Ethanol <=> Acetaldehyde. Ethanol + NAD+ <=> Acetaldehyde + NADH + H+ (R00754, EC 1.1.1.1). Catalysed by alcohol dehydrogenase, propanol-preferring: CKA81_01400.
  Butanoyl-CoA <=> Crotonoyl-CoA. Butanoyl-CoA + FAD <=> FADH2 + Crotonoyl-CoA (R01175, EC 1.3.8.7). Catalysed by acyl-CoA dehydrogenase: CKA81_01725.
  (S)-3-Hydroxybutanoyl-CoA <=> Acetoacetyl-CoA. (S)-3-Hydroxybutanoyl-CoA + NAD+ <=> Acetoacetyl-CoA + NADH + H+ (R01975, EC 1.1.1.35). Catalysed by 3-hydroxyacyl-CoA dehydrogenase / enoyl-CoA hydratase / 3-hydroxybutyryl-CoA epimerase: CKA81_14630.
  (S)-3-Hydroxybutanoyl-CoA <=> Crotonoyl-CoA. (S)-3-Hydroxybutanoyl-CoA <=> Crotonoyl-CoA + H2O (R03026, EC 4.2.1.17). Catalysed by enoyl-CoA hydratase: CKA81_11410; 3-hydroxyacyl-CoA dehydrogenase / enoyl-CoA hydratase / 3-hydroxybutyryl-CoA epimerase: CKA81_14630.
  (S)-2-Methylbutanoyl-CoA <=> 2-Methylbut-2-enoyl-CoA. (S)-2-Methylbutanoyl-CoA + Acceptor <=> 2-Methylbut-2-enoyl-CoA + Reduced acceptor (R03172, EC 1.3.8.7). Catalysed by acyl-CoA dehydrogenase: CKA81_01725.
  Links (S)-2-Methylbutanoyl-CoA and CoA. (S)-2-Methylbutanoyl-CoA + Enzyme N6-(dihydrolipoyl)lysine <=> CoA + [Dihydrolipoyllysine-residue (2-methylpropanoyl)transferase] S-(2-methylbutanoyl)dihydrolipoyllysine (R03174, EC 2.3.1.168). Catalysed by 2-oxoisovalerate dehydrogenase E2 component (dihydrolipoyl transacylase): CKA81_04310.
  5'-Phosphoribosyl-N-formylglycinamide <=> 2-(Formamido)-N1-(5'-phosphoribosyl)acetamidine. ATP + 5'-Phosphoribosyl-N-formylglycinamide + L-Glutamine + H2O <=> ADP + Orthophosphate + 2-(Formamido)-N1-(5'-phosphoribosyl)acetamidine + L-Glutamate (R04463, EC 6.3.5.3). Catalysed by phosphoribosylformylglycinamidine synthase: CKA81_04340.
  Aminoimidazole ribotide <=> 5-Carboxyamino-1-(5-phospho-D-ribosyl)imidazole. ATP + Aminoimidazole ribotide + HCO3- <=> ADP + Orthophosphate + 5-Carboxyamino-1-(5-phospho-D-ribosyl)imidazole (R07404, EC 6.3.4.18). Catalysed by 5-(carboxyamino)imidazole ribonucleotide synthase: CKA81_01000.
  5-Carboxyamino-1-(5-phospho-D-ribosyl)imidazole <=> 1-(5-Phospho-D-ribosyl)-5-amino-4-imidazolecarboxylate (R07405, EC 5.4.99.18). Catalysed by 5-(carboxyamino)imidazole ribonucleotide mutase: purE (CKA81_00995).
  (2S,3S)-3-Hydroxy-2-methylbutanoyl-CoA <=> 2-Methylacetoacetyl-CoA. (2S,3S)-3-Hydroxy-2-methylbutanoyl-CoA + NAD+ <=> 2-Methylacetoacetyl-CoA + NADH + H+ (R04203, EC 1.1.1.35). Catalysed by 3-hydroxyacyl-CoA dehydrogenase / enoyl-CoA hydratase / 3-hydroxybutyryl-CoA epimerase: CKA81_14630.
  (2S,3S)-3-Hydroxy-2-methylbutanoyl-CoA <=> 2-Methylbut-2-enoyl-CoA. (2S,3S)-3-Hydroxy-2-methylbutanoyl-CoA <=> 2-Methylbut-2-enoyl-CoA + H2O (R04204, EC 4.2.1.17). Catalysed by enoyl-CoA hydratase: CKA81_11410; 3-hydroxyacyl-CoA dehydrogenase / enoyl-CoA hydratase / 3-hydroxybutyryl-CoA epimerase: CKA81_14630.
  2-Octaprenyl-6-methoxy-1,4-benzoquinone <=> 2-Octaprenyl-3-methyl-6-methoxy-1,4-benzoquinone. 2-Octaprenyl-6-methoxy-1,4-benzoquinone + S-Adenosyl-L-methionine <=> 2-Octaprenyl-3-methyl-6-methoxy-1,4-benzoquinone + S-Adenosyl-L-homocysteine (R04990). Catalysed by demethylmenaquinone methyltransferase / 2-methoxy-6-polyprenyl-1,4-benzoquinol methylase: CKA81_16050.
  UDP-glucose <=> D-Glucose 1-phosphate. UTP + D-Glucose 1-phosphate <=> Diphosphate + UDP-glucose (R00289, EC 2.7.7.9). Catalysed by UTP--glucose-1-phosphate uridylyltransferase: galU (CKA81_12495).
  UDP-glucose <=> alpha,alpha'-Trehalose 6-phosphate. UDP-glucose + alpha-D-Glucose 6-phosphate <=> UDP + alpha,alpha'-Trehalose 6-phosphate (R02737, EC 2.4.1.15). Catalysed by trehalose 6-phosphate synthase: otsA (CKA81_16495).
  alpha,alpha'-Trehalose 6-phosphate <=> alpha,alpha-Trehalose. alpha,alpha'-Trehalose 6-phosphate + H2O <=> alpha,alpha-Trehalose + Orthophosphate (R02778, EC 3.1.3.12). Catalysed by trehalose 6-phosphate phosphatase: otsB (CKA81_16500).
  (S)-3-Methyl-2-oxopentanoic acid + Enzyme N6-(lipoyl)lysine <=> [Dihydrolipoyllysine-residue (2-methylpropanoyl)transferase] S-(2-methylbutanoyl)dihydrolipoyllysine + CO2 (R04225, EC 1.2.4.4). Catalysed by 2-oxoisovalerate dehydrogenase E1 component subunit alpha: CKA81_04300; 2-oxoisovalerate dehydrogenase E1 component subunit beta: CKA81_04305.
  Prephytoene diphosphate <=> all-trans-Phytoene + Diphosphate (R07270, EC 2.5.1.32). Catalysed by 15-cis-phytoene synthase: hpnD.
  Enzyme N6-(dihydrolipoyl)lysine + NAD+ <=> Enzyme N6-(lipoyl)lysine + NADH + H+ (R07618, EC 1.8.1.4). Catalysed by dihydrolipoyl dehydrogenase: lpdA, CKA81_06195, CKA81_08790.

Other genes on the map:
  CKA81_02335: phosphate acyltransferase [K03621; EC 2.3.1.274]

Modules complete in this genome:
  Valine/isoleucine biosynthesis, pyruvate => valine / 2-oxobutanoate => isoleucine (M00019)
  Shikimate pathway, phosphoenolpyruvate + erythrose-4P => chorismate (M00022)
  Tryptophan biosynthesis, chorismate => tryptophan (M00023)
  Phenylalanine biosynthesis, chorismate => phenylpyruvate => phenylalanine (M00024)
  Histidine biosynthesis, PRPP => histidine (M00026)
  Glyoxylate cycle (M00012)
  Ubiquinone biosynthesis, prokaryotes, chorismate (+ polyprenyl-PP) => ubiquinol (M00117)
  Heme biosynthesis, plants and bacteria, glutamate => heme (M00121)
  Leucine biosynthesis, 2-oxoisovalerate => 2-oxoisocaproate (M00432)
  dTDP-L-Rha biosynthesis, Glc-1P => dTDP-L-Rha (M00793)
